Starch and sucrose metabolism in Bacillus nealsonii AAU1
Subsystem of AGORA 1.03 Bacillus nealsonii AAU1, a genome-scale metabolic model of Bacillus nealsonii AAU1. It holds 24 reactions and 35 genes.

- 8 Water + starch, structure 1 (1,6-{7[1,4-Glc], 4[1,4-Glc]}) -> 8 D-glucose + starch, structure 2 (1,6-{2[1,4-Glc], [1,4-Glc]}) in the extracellular space. Alpha-Amylase, Extracellular (Strch1 -> Strch2), no gene assigned.
- Water + starch, structure 2 (1,6-{2[1,4-Glc], [1,4-Glc]}) -> D-glucose + Maltose in the extracellular space. Oligo-1, 6-Glucosidase (Strch2 ->Strch3), Extracellular, no gene assigned.
- cellobiose + Water -> 2 D-glucose in the cytosol. 1,4-beta-D-Glucan glucohydrolase (EC 3.2.1.21, 3.2.1.74), encoded by g.31084.CDS.3640 or g.31084.CDS.108 or g.31084.CDS.369 or g.31084.CDS.3351 or g.31084.CDS.2571 or g.31084.CDS.2666 or g.31084.CDS.667 or g.31084.CDS.953.
- Water + alpha-Methyl-D-glucoside <-> D-glucose + methanol in the cytosol. beta-glucosidase (methyl-alpha-D-glucoside), encoded by g.31084.CDS.667 or g.31084.CDS.953 or g.31084.CDS.2666 or g.31084.CDS.2571 or g.31084.CDS.3351 or g.31084.CDS.369 or g.31084.CDS.108 or g.31084.CDS.3640.
- Water + beta-Methylglucoside <-> D-glucose + methanol in the cytosol. beta-glucosidase, encoded by g.31084.CDS.2666 or g.31084.CDS.953 or g.31084.CDS.667 or g.31084.CDS.108 or g.31084.CDS.3640 or g.31084.CDS.2571 or g.31084.CDS.3351 or g.31084.CDS.369.
- Maltose + hydrogenphosphate <-> beta D-Glucose 1-phosphate + D-glucose in the cytosol. Maltose phosphorylase, encoded by g.31084.CDS.2354 and g.31084.CDS.2354.
- hydrogenphosphate + Trehalose <-> beta D-Glucose 1-phosphate + D-glucose in the cytosol. alpha,alpha-Trehalose:orthophosphate beta-D-glucosyltransferase, encoded by g.31084.CDS.2354 and g.31084.CDS.2354.
- cellobiose + Water <-> 2 beta D-glucose in the cytosol. 1,4-beta-D-Glucan glucohydrolase, reversible, encoded by g.31084.CDS.953 or g.31084.CDS.667 or g.31084.CDS.2666 or g.31084.CDS.2571 or g.31084.CDS.3351 or g.31084.CDS.369 or g.31084.CDS.108 or g.31084.CDS.3640.
- Dextrin + 5 Water -> 6 D-glucose in the cytosol. Maltodextrin glucosidase (dextrin), encoded by g.31084.CDS.4182 or g.31084.CDS.610 or g.31084.CDS.1278 or g.31084.CDS.1656.
- Water + Sucrose 6-phosphate -> D-Fructose + D-Glucose 6-phosphate in the cytosol. beta-fructofuranosidase (EC 3.2.1.26), encoded by g.31084.CDS.4183 or g.31084.CDS.5007 or g.31084.CDS.5109 or g.31084.CDS.3882 or g.31084.CDS.3880.
- ADP alpha-D-glucoside(2-) -> ADP + Glycogen + proton in the cytosol. glycogen synthase (ADPGlc) (EC 2.4.1.21), encoded by g.31084.CDS.2536.
- Glycogen + hydrogenphosphate -> D-Glucose 1-phosphate in the cytosol. glycogen phosphorylase, encoded by g.31084.CDS.2878.
- 3-Phospho-D-glyceroyl phosphate + D-Glucose 1-phosphate <-> 3-Phospho-D-glycerate + Alpha-D-Glucose 1,6-bisphosphate in the cytosol. 3 phospho D glyceroyl phosphate alpha D glucose 1 phosphate 6 phosphotransferase, encoded by g.31084.CDS.2039 or g.31084.CDS.2012 or g.31084.CDS.2151.
- CTP + D-Glucose 1-phosphate + proton <-> CDPglucose + Diphosphate in the cytosol. Glucose-1-phosphate cytidylyltransferase (EC 2.7.7.33), encoded by g.31084.CDS.4098.
- Water + Isomaltose, Brachiose -> 2 D-glucose in the cytosol. Isomaltose 6-alpha-D-glucanohydrolase, encoded by g.31084.CDS.1278 or g.31084.CDS.610 or g.31084.CDS.4182 or g.31084.CDS.1656.
- Water + Maltose 6-phosphate -> D-Glucose 6-phosphate + D-glucose in the cytosol. maltose-6-phosphate hydrolase, encoded by g.31084.CDS.1243 or g.31084.CDS.517 or g.31084.CDS.2135.
- Water + maltoheptaose -> D-glucose + Maltohexaose in the cytosol. Maltodextrin glucosidase (maltoheptaose) (EC 3.2.1.20), encoded by g.31084.CDS.610 or g.31084.CDS.4182 or g.31084.CDS.1278 or g.31084.CDS.1656.
- Water + Maltohexaose -> D-glucose + maltopentaose in the cytosol. Maltodextrin glucosidase (maltohexaose) (EC 3.2.1.20), encoded by g.31084.CDS.1656 or g.31084.CDS.1278 or g.31084.CDS.610 or g.31084.CDS.4182.
- Water + maltopentaose -> D-glucose + Maltotetraose in the cytosol. Maltodextrin glucosidase (maltopentaose) (EC 3.2.1.20, 3.2.1.74), encoded by g.31084.CDS.1656 or g.31084.CDS.4182 or g.31084.CDS.610 or g.31084.CDS.1278.
- Water + Maltotetraose -> D-glucose + maltotriose in the cytosol. Maltodextrin glucosidase (maltotetraose), encoded by g.31084.CDS.1656 or g.31084.CDS.1278 or g.31084.CDS.610 or g.31084.CDS.4182.
- Water + maltotriose -> D-glucose + Maltose in the cytosol. Maltodextrin Glucosidase (Maltotriose) (EC 3.2.1.20), encoded by g.31084.CDS.1278 or g.31084.CDS.610 or g.31084.CDS.4182 or g.31084.CDS.1656.
- Water + Maltose -> 2 D-glucose in the cytosol. Alpha-Glucosidase (EC 3.2.1.20), encoded by (g.31084.CDS.1278 or g.31084.CDS.610 or g.31084.CDS.4182 or g.31084.CDS.1656) or (g.31084.CDS.1330 or g.31084.CDS.1448 or g.31084.CDS.1617) or (g.31084.CDS.1184 or g.31084.CDS.1110 or g.31084.CDS.165).
- Acetyl-CoA + Maltose <-> Acetyl-maltose + Coenzyme A in the cytosol. maltose O-acetyltransferase (EC 2.3.1.79), encoded by g.31084.CDS.1237.
- Water + alpha,alpha-Trehalose 6-phosphate -> D-Glucose 6-phosphate + D-glucose in the cytosol. trehalose-6-phosphate hydrolase (EC 3.2.1.122, 3.2.1.93), encoded by g.31084.CDS.4928.

Genes: g.31084.CDS.3640, g.31084.CDS.108, g.31084.CDS.369, g.31084.CDS.3351, g.31084.CDS.2571, g.31084.CDS.2666, g.31084.CDS.667, g.31084.CDS.953, g.31084.CDS.4182, g.31084.CDS.610, g.31084.CDS.1278, g.31084.CDS.1656, g.31084.CDS.4183, g.31084.CDS.5007, g.31084.CDS.5109, g.31084.CDS.3882, g.31084.CDS.3880, g.31084.CDS.2039, g.31084.CDS.2012, g.31084.CDS.2151, g.31084.CDS.4098, g.31084.CDS.2878, g.31084.CDS.2536, g.31084.CDS.1330, g.31084.CDS.1448, g.31084.CDS.1617, g.31084.CDS.1184, g.31084.CDS.1110, g.31084.CDS.165, g.31084.CDS.1243, g.31084.CDS.517, g.31084.CDS.2135, g.31084.CDS.1237, g.31084.CDS.2354, g.31084.CDS.4928